One subsystem of Generated from BioCyc Pathway/Genome Database (SystemsBioinformatics/pub-data), a genome-scale metabolic model of an organism or community that the file does not name: 3 reactions and 2 genes.
The model file names no subsystems; reactions are grouped by the subsystem or pathway that their identifiers have in BiGG, VMH, KEGG or MetaCyc, so a group may be only a fragment of its pathway.

reaction | equation | compartment | EC | gene rule | PMID
L-Serine hydro-lyase (deaminating) | L-serine → 2-aminoprop-2-enoate + H2O | CCO-CYTOSOL | - | (BP3420) or (BP1258) | -
RXN-15124 | 2-aminoprop-2-enoate → 2-iminopropanoate | CCO-CYTOSOL | - | - | -
RXN-15127 | 2-iminopropanoate + H2O → ammonium + pyruvate | CCO-CYTOSOL | 3.5.99.10 | - | -

Genes: BP3420, BP1258

Subsystem: L-serine degradation